One subsystem of Path2Models BMID000000141896, a genome-scale metabolic model of Deinococcus maricopensis (strain DSM 21211 / LMG 22137 / NRRL B-23946 / LB-34): 29 reactions and 50 genes.
The model assigns no subsystems; reactions are grouped by the KEGG pathway of their KEGG reaction, so a group may be only a fragment of its pathway. Arrows are two-way because the pipeline did not curate directions.

1. 5-phosphoribosylamine:diphosphate phospho-alpha-D-ribosyltransferase (glutamate-amidating), EC 2.4.2.14
   H2O + L-glutamine zwitterion + 5-phosphoribosyl diphosphate ⇌ diphosphate(3-) + 5-phosphonato-D-ribosylaminium(1-) + L-glutamate  (intracellular)
   Genes: Deima_2780 or MetaCyc_GHZG_2836_MONOMER

2. hydrogen-carbonate:L-glutamine amido-ligase (ADP-forming, carbamate-phosphorylating), EC 6.3.5.5
   H2O + 2 ATP + L-glutamine zwitterion + bicarbonate ⇌ 2 H(+) + carbamoyl phosphate(2-) + 2 ADP + L-glutamate + phosphate  (intracellular)
   Genes: Deima_0945 or Deima_0951 or MetaCyc_GHZG_980_MONOMER

3. carbamoyl-phosphate:L-aspartate carbamoyltransferase, EC 2.1.3.2
   H(+) + N-carbamoyl-L-aspartate(2-) + phosphate ⇌ carbamoyl phosphate(2-) + L-aspartate(1-)  (intracellular)
   Genes: Deima_2022 or MetaCyc_GHZG_2070_MONOMER

4. IMP:L-aspartate ligase (GDP-forming), EC 6.3.4.4
   H(+) + IMP(2-) + L-aspartate(1-) + GTP ⇌ 2 H(+) + GDP(2-) + N(6)-(1,2-dicarboxylatoethyl)-AMP(4-) + phosphate  (intracellular)
   Genes: Deima_0458 or MetaCyc_GHZG_466_MONOMER

5. N6-(1,2-dicarboxyethyl)AMP AMP-lyase (fumarate-forming), EC 4.3.2.2
   AMP + fumarate(2-) ⇌ N(6)-(1,2-dicarboxylatoethyl)-AMP(4-)  (intracellular)
   Genes: Deima_2606 or MetaCyc_GHZG_2661_MONOMER

6. L-aspartate:L-glutamine amido-ligase (AMP-forming), EC 6.3.5.4
   H2O + ATP + L-glutamine zwitterion + L-aspartate(1-) ⇌ H(+) + diphosphate(3-) + AMP + L-asparagine zwitterion + L-glutamate  (intracellular)
   Genes: Deima_0157 or Deima_0010 or Deima_1959 or MetaCyc_GHZG_161_MONOMER

7. L-Asparagine amidohydrolase, EC 3.5.1.1, 3.5.1.38, 3.5.5.4
   NH4(+) + L-aspartate(1-) ⇌ L-asparagine zwitterion + H2O  (intracellular)
   Genes: Deima_0010 or Deima_0157 or MetaCyc_GHZG_10_MONOMER or MetaCyc_GHZG_1762_MONOMER

8. L-aspartate:ammonia ligase (AMP-forming), EC 6.3.1.1, 6.3.5.4
   H(+) + diphosphate(3-) + AMP + L-asparagine zwitterion ⇌ NH4(+) + ATP + L-aspartate(1-)  (intracellular)
   Genes: Deima_0010 or Deima_0157 or MetaCyc_GHZG_161_MONOMER

9. aspartate racemase, EC 5.1.1.13
   D-aspartate(1-) ⇌ L-aspartate(1-)  (intracellular)
   Genes: Deima_0373 or MetaCyc_GHZG_377_MONOMER

10. L-Aspartic acid:oxygen oxidoreductase (deaminating), EC 1.4.3.15, 1.4.3.16, 1.4.3.2
   H2O + dioxygen + L-aspartate(1-) ⇌ NH4(+) + hydrogen peroxide + oxaloacetate  (intracellular)
   Genes: Deima_2833

11. L-Alanine:NAD+ oxidoreductase (deaminating), EC 1.4.1.1
   H2O + L-alanine zwitterion + NAD(+) ⇌ H(+) + NADH(2-) + NH4(+) + pyruvate  (intracellular)
   Genes: Deima_2087 or Deima_1844 or MetaCyc_GHZG_2137_MONOMER

12. L-glutamate:NAD+ oxidoreductase (transaminating), EC 1.4.1.14
   H(+) + NADH(2-) + 2-oxoglutarate + L-glutamine zwitterion ⇌ NAD(+) + 2 L-glutamate  (intracellular)
   Genes: Deima_1959 or Deima_2122 or Deima_2123 or Deima_3079 or Deima_0157

13. L-Aspartate:2-oxoglutarate aminotransferase, EC 2.6.1.1
   oxaloacetate + L-glutamate ⇌ 2-oxoglutarate + L-aspartate(1-)  (intracellular)
   Genes: Deima_3079 or MetaCyc_GHZG_3138_MONOMER

14. L-Glutamate:NADP+ oxidoreductase (transaminating), EC 1.4.1.13
   H(+) + 2-oxoglutarate + L-glutamine zwitterion + NADPH ⇌ NADP(+) + 2 L-glutamate  (intracellular)
   Genes: Deima_1959 or Deima_2122 or Deima_2123 or Deima_3079 or Deima_0157

15. L-glutamate:NAD+ oxidoreductase (deaminating), EC 1.4.1.2, 1.4.1.3, 1.4.1.4
   H2O + NAD(+) + L-glutamate ⇌ H(+) + NADH(2-) + NH4(+) + 2-oxoglutarate  (intracellular)
   Genes: Deima_2122 or Deima_2123 or Deima_1959 or Deima_3079

16. L-Glutamate:NADP+ oxidoreductase (deaminating), EC 1.4.1.13, 1.4.1.2, 1.4.1.3, 1.4.1.4
   H2O + NADP(+) + L-glutamate ⇌ H(+) + NH4(+) + 2-oxoglutarate + NADPH  (intracellular)
   Genes: Deima_2122 or Deima_2123 or Deima_1959 or Deima_3079 or MetaCyc_GHZG_2173_MONOMER or MetaCyc_GHZG_2174_MONOMER

17. 4-aminobutanoate:2-oxoglutarate aminotransferase, EC 2.6.1.19
   4-oxobutanoate + L-glutamate ⇌ 4-aminobutanoate + 2-oxoglutarate  (intracellular)
   Genes: Deima_1982

18. 4-aminobutyrate transaminase (pyruvate dependent), EC 2.6.1.-, 2.6.1.96
   4-oxobutanoate + L-alanine zwitterion ⇌ 4-aminobutanoate + pyruvate  (intracellular)
   Genes: Deima_1982

19. L-Alanine:glyoxylate aminotransferase, EC 2.6.1.44
   pyruvate + glycine ⇌ L-alanine zwitterion + glyoxylate  (intracellular)
   Genes: Deima_1844 or Deima_2087

20. L-Alanine:2-oxoglutarate aminotransferase, EC 2.6.1.2
   pyruvate + L-glutamate ⇌ 2-oxoglutarate + L-alanine zwitterion  (intracellular)
   Genes: Deima_1844 or Deima_2087 or Deima_3079

21. L-alanine:oxaloacetate aminotransferase, EC 2.6.1.12
   pyruvate + L-aspartate(1-) ⇌ L-alanine zwitterion + oxaloacetate  (intracellular)
   Genes: Deima_1844 or Deima_2087

22. L-Glutamate:ammonia ligase (ADP-forming), EC 6.3.1.2
   H(+) + L-glutamine zwitterion + ADP + phosphate ⇌ NH4(+) + ATP + L-glutamate  (intracellular)
   Genes: Deima_2405 or Deima_2406 or MetaCyc_GHZG_2457_MONOMER or MetaCyc_GHZG_2458_MONOMER

23. (S)-1-pyrroline-5-carboxylate:NAD+ oxidoreductase, EC 1.5.1.-, 1.5.1.12
   2 H2O + (S)-1-pyrroline-5-carboxylate + NAD(+) ⇌ H(+) + NADH(2-) + L-glutamate  (intracellular)
   Genes: Deima_1366 or Deima_1986

24. (S)-1-pyrroline-5-carboxylate:NADP+ oxidoreductase, EC 1.5.1.12
   2 H2O + (S)-1-pyrroline-5-carboxylate + NADP(+) ⇌ H(+) + NADPH + L-glutamate  (intracellular)
   Genes: Deima_1366 or Deima_1986 or MetaCyc_GHZG_1408_MONOMER or MetaCyc_GHZG_2032_MONOMER

25. L-glutamine:D-fructose-6-phosphate isomerase (deaminating), EC 2.6.1.16
   L-glutamine zwitterion + beta-D-fructofuranose 6-phosphate(2-) ⇌ 2-ammonio-2-deoxy-D-glucopyranose 6-phosphate(1-) + L-glutamate  (intracellular)
   Genes: Deima_0539 or Deima_2815 or Deima_3054 or MetaCyc_GHZG_550_MONOMER or MetaCyc_GHZG_2872_MONOMER

26. L-Glutamine amidohydrolase, EC 1.4.1.13, 1.4.7.1, 3.5.1.2, 3.5.1.38, 4.3.3.6, 6.3.5.4, 6.3.5.5
   H2O + L-glutamine zwitterion ⇌ NH4(+) + L-glutamate  (intracellular)
   Genes: Deima_2405 or Deima_2406 or MetaCyc_GHZG_161_MONOMER or MetaCyc_GHZG_1923_MONOMER or MetaCyc_GHZG_980_MONOMER or MetaCyc_GHZG_2005_MONOMER

27. Carbon-dioxide:ammonia ligase (ADP-forming,carbamate-phosphorylating), EC 6.3.4.16
   3 H(+) + carbamoyl phosphate(2-) + 2 ADP + phosphate ⇌ CO(2) + NH4(+) + H2O + 2 ATP  (intracellular)
   Genes: MetaCyc_GHZG_974_MONOMER

28. L-Citrulline:L-aspartate ligase (AMP-forming), EC 6.3.4.5
   H(+) + diphosphate(3-) + AMP + (N(omega)-L-arginino)succinate(1-) ⇌ L-citrulline zwitterion + ATP + L-aspartate(1-)  (intracellular)
   Genes: Deima_0946 or MetaCyc_GHZG_975_MONOMER

29. 2-(Nomega-L-arginino)succinate arginine-lyase (fumarate-forming), EC 4.3.2.1
   L-argininium(1+) + fumarate(2-) ⇌ (N(omega)-L-arginino)succinate(1-)  (intracellular)
   Genes: Deima_0948 or MetaCyc_GHZG_977_MONOMER

Genes: Deima_2780, MetaCyc_GHZG_2836_MONOMER, Deima_2606, MetaCyc_GHZG_2661_MONOMER, Deima_0458, MetaCyc_GHZG_466_MONOMER, Deima_0945, Deima_0951, MetaCyc_GHZG_980_MONOMER, Deima_2022, MetaCyc_GHZG_2070_MONOMER, Deima_0157, Deima_0010, Deima_1959, MetaCyc_GHZG_161_MONOMER, MetaCyc_GHZG_10_MONOMER, MetaCyc_GHZG_1762_MONOMER, Deima_0373, MetaCyc_GHZG_377_MONOMER, Deima_2833, Deima_3079, MetaCyc_GHZG_3138_MONOMER, Deima_0946, MetaCyc_GHZG_975_MONOMER, Deima_0948, MetaCyc_GHZG_977_MONOMER, Deima_1844, Deima_2087, MetaCyc_GHZG_2137_MONOMER, Deima_2122, Deima_2123, MetaCyc_GHZG_2173_MONOMER, MetaCyc_GHZG_2174_MONOMER, Deima_1982, Deima_2405, Deima_2406, MetaCyc_GHZG_2457_MONOMER, MetaCyc_GHZG_2458_MONOMER, Deima_1366, Deima_1986, MetaCyc_GHZG_1408_MONOMER, MetaCyc_GHZG_2032_MONOMER, Deima_0539, Deima_2815, Deima_3054, MetaCyc_GHZG_550_MONOMER, MetaCyc_GHZG_2872_MONOMER, MetaCyc_GHZG_1923_MONOMER, MetaCyc_GHZG_2005_MONOMER, MetaCyc_GHZG_974_MONOMER

Subsystem: Alanine, aspartate and glutamate metabolism